SRR9219885.asm1 (Gibbons-Lab/2021_microbiome_course_data), a genome-scale metabolic model of an organism or community that the file does not name: subsystems with one or two reactions
The model file names no subsystems; reactions are grouped by the subsystem or pathway that their identifiers have in BiGG, VMH, KEGG or MetaCyc, so a group may be only a fragment of its pathway.

- H+ + L-Lactaldehyde + NADPH <=> 1,3-Propanediol + NADP+ in the cytosol. 1,3-propanediol dehydrogenase, encoded by k141_117_23.
Subsystem: Alternate Carbon

- 2-Dehydropantoate <=> 3-Methyl-2-oxobutanoate + Formaldehyde in the cytosol. 2-dehydropantoate formaldehyde-lyase (3-methyl-2-oxobutanoate-forming) (EC 2.1.2.11, 4.1.2.12), encoded by k141_244_2.
- Beta-Alanine + ATP + (R)-Pantoate => AMP + H+ + (R)-Pantothenate + Diphosphate in the cytosol. Pantoate---beta-alanine ligase (EC 6.3.2.1), encoded by k141_244_3.
Subsystem: Pantothenate and CoA biosynthesis

- 2-Oxoglutarate + H+ + Isochorismate <=> 2-Succinyl-6-hydroxy-2,4-cyclohexadiene-1-carboxylate + CO2 + Pyruvate in the cytosol. 2 succinyl 6 hydroxy 2 4 cyclohexadiene 1 carboxylate synthase (EC 2.2.1.9, 2.5.1.64, 4.1.1.71, 4.1.3.-, 4.2.99.20), encoded by k141_118_80.
- All-trans-Heptaprenyl diphosphate + Isopentenyl diphosphate => All-trans-Octaprenyl diphosphate + Diphosphate in the cytosol. R05611, encoded by k141_97_36.
Subsystem: Ubiquinone and other terpenoid-quinone biosynthesis

- 2-Oxoglutarate + Beta-Alanine <=> L-Glutamate + Malonate semialdehyde in the cytosol. 3-Aminopropanoate 2-oxoglutarate aminotransferase, encoded by k141_258_53 or k141_61_5.
Subsystem: Alanine, aspartate and glutamate metabolism

- 3-Oxoadipate + Succinyl-CoA => 3-Oxoadipyl-CoA + Succinate in the cytosol. 3-oxoadipate CoA-transferase (EC 2.8.3.6), encoded by k141_118_31 and k141_118_32.
Subsystem: Aromatic Compounds Degradation, B Ketoadipate pathway

- CoA + 3-Oxoadipyl-CoA => Acetyl-CoA + Succinyl-CoA in the cytosol. 3-oxoadipyl-CoA thiolase (EC 2.3.1.16, 2.3.1.174), encoded by k141_255_29 or k141_91_90.
Subsystem: Benzoate degradation

- 4-Aminobutanal + H2O + NADP+ <=> 4-Aminobutanoate + 2 H+ + NADPH in the cytosol. 4-Aminobutyraldehyde:NAD+ oxidoreductase (EC 1.2.1.3), encoded by k141_234_13.
Subsystem: Urea cycle and metabolism of amino groups

- 4-Hydroxy-benzyl alcohol + NAD+ <=> 4-Hydroxybenzaldehyde + H+ + NADH in the cytosol. 4 hydroxy benzyl alcohol dehydrogenase, no gene assigned.
Subsystem: Cofactor and Prosthetic Group Biosynthesis, Thiamine Metabolism

- Acetoacetyl-CoA + H+ + NADPH <=> (R)-3-Hydroxybutyryl-CoA + NADP+ in the cytosol. Acetoacetyl CoA reductase (EC 1.1.1.36), encoded by k141_221_4.
Subsystem: PHB byosynthesis

- N-Acetyl-D-glucosamine 6-phosphate <=> N-Acetyl-D-glucosamine 1-phosphate in the cytosol. Phosphoacetylglucosamine mutase (EC 5.4.2.3), encoded by k141_97_47.
Subsystem: Aminosugars metabolism

- 2-(alpha-Hydroxyethyl)thiamine diphosphate + Pyruvate => (S)-2-Acetolactate + Thiamine diphosphate in the cytosol. Acetolactate synthase (step 2), encoded by k141_244_23 or k141_286_33 or k141_286_34.
Subsystem: Amino acid metabolism: Valine, Leucine and Isoleucine biosynthesis

- R Acetoin + CoA + NAD+ => Acetaldehyde + Acetyl-CoA + H+ + NADH in the cytosol. Acetoin dehydrogenase, encoded by k141_244_21 or k141_277_40.
Subsystem: Alternate Carbon, Butanediol Metabolism

- Adenosyl cobinamide + H2O <=> Adenosyl-cobyric acid + 1-Aminopropan-2-ol in the cytosol. MNXR85327 (EC 3.5.1.90), no gene assigned.
Subsystem: Vitamins & Cofactor Biosynthesis

- 5-amino-1-(5-phospho-D-ribosyl)imidazole + 2 H+ => 4-Amino-5-hydroxymethyl-2-methylpyrimidine + Glycolaldehyde + Phosphate in the cytosol. 4 amino 5 hydroxymethyl 2 methylpyrimidine synthetase, encoded by k141_188_15.
- L-Cysteine + 1-deoxy-D-xylulose + Oxidized ferredoxin + L-Tyrosine => 4-Hydroxy-benzyl alcohol + 4-Methyl-5-(2-hydroxyethyl)-thiazole + CO2 + Reduced ferredoxin + H2O + 2 H+ + Ammonium + Pyruvate in the cytosol. Thiazole synthesis from xylulose, encoded by k141_188_11.
Subsystem: Thiamine metabolism

- 5-amino-1-(5-phospho-D-ribosyl)imidazole + H2O => 4-Amino-5-hydroxymethyl-2-methylpyrimidine + Glycolaldehyde + 0.5 O2 + Phosphate in the cytosol. 4 amino 5 hydroxymethyl 2 methylpyrimidine synthetase, encoded by k141_188_15.
- Dethiobiotin + 2 Sulfur => Biotin + Hydrogen sulfide in the cytosol. Biotin synthase (EC 2.8.1.6), encoded by k141_201_106.
Subsystem: Coenzymes and prosthetic groups

- 5-amino-1-(5-phospho-D-ribosyl)imidazole + CO2 <=> 5-amino-1-(5-phospho-D-ribosyl)imidazole-4-carboxylate + H+ in the cytosol. Phosphoribosylaminoimidazole carboxylase (EC 4.1.1.21), encoded by k141_143_10 or (k141_143_10 and k141_143_11).
Subsystem: IMP Biosynthesis

- (S)-3-Methyl-2-oxopentanoate + L-Glutamate <=> 2-Oxoglutarate + L-Isoleucine in the cytosol. Branched-chain-amino-acid transaminase, encoded by k141_91_6.
- 2-Oxoglutarate + D-Alanine <=> D-Glutamate + Pyruvate in the cytosol. D-alanine transaminase (EC 2.6.1.21), encoded by k141_139_81 or k141_91_6.
Subsystem: Stickland Reaction

- 2-Demethylmenaquinone 8 + S-Adenosyl-L-methionine + H+ => S-Adenosyl-L-homocysteine + Menaquinol 8 in the cytosol. S-adenosylmethione:2-demthylmenaquinone methyltransferase (menaquinone 8), encoded by k141_91_80.
Subsystem: Ubiquinone Biosynthesis

- L-Carnosine + H2O => Beta-Alanine + L-Histidine in the cytosol. Nalpha-(beta-alanyl)-L-histidine hydrolase IR, encoded by k141_235_24.
- Beta-Alanine + Pyruvate <=> L-Alanine + Malonate semialdehyde in the cytosol. B alanine pyruvate aminotransferase (EC 2.6.1.18), encoded by k141_201_107.
Subsystem: beta-Alanine metabolism

- ATP + H+ + Pantetheine 4'-phosphate => Dephospho-CoA + Diphosphate in the cytosol. ATP:pantetheine-4'-phosphate adenylyltransferase (EC 2.7.7.3), encoded by k141_287_32.
Subsystem: Cofactor and Prosthetic Group Biosynthesis, Pantothenate and CoA Biosynthesis

- L-Arginine + H2O => Ornithine + Urea in the cytosol. Arginase (EC 3.5.3.1), encoded by k141_23_34.
Subsystem: Urea cycle/amino group metabolism

- L-Arginine [extracellular space] + Ornithine [cytosol] <=> L-Arginine [cytosol] + Ornithine [extracellular space]. Arginine/ornithine antiporter, encoded by k141_167_7.
Subsystem: ARG transport

- L-2,4-Diaminobutanoate + 2-Oxoglutarate + H+ <=> L-Aspartate 4-semialdehyde + L-Glutamate in the cytosol. DABA aminotransferase, encoded by k141_258_53.
- L-Aspartate 4-semialdehyde + H2O + NADP+ => L-Aspartate + 2 H+ + NADPH in the cytosol. L aspartate semialdehyde dehydrogenase  NADP, encoded by k141_61_4.
Subsystem: Alternate Carbon and Nitrogen source, Ectoine Metabolism

- 2 Hydrogen peroxide => 2 H2O + O2 in the cytosol. Catalase (EC 1.11.1.21, 1.11.1.6), encoded by k141_139_41 or k141_2_48.
- 2 H+ + 2 Superoxide anion => Hydrogen peroxide + O2 in the cytosol. Superoxide dismutase (EC 1.15.1.1), encoded by k141_270_39 or k141_2_9.
Subsystem: ROS Detoxification

- CDP-Diacylglycerol Hp specific + H2O => CMP + 2 H+ + Phosphatidic acid Hp specific in the cytosol. CDAPPA HP (EC 3.6.1.26), encoded by k141_2_20.
- CTP + H+ + Phosphatidic acid Hp specific <=> CDP-Diacylglycerol Hp specific + Diphosphate in the cytosol. DASYN HP (EC 2.7.7.41), encoded by k141_162_3.
Subsystem: Glycerolipid Synthesis

- Choline + NAD+ => Betaine aldehyde + H+ + NADH in the cytosol. Choline dehydrogenase (EC 1.1.1.1), encoded by k141_129_2 or k141_234_11.
- H+ + Ammonium hydroxide <=> H2O + Ammonium in the cytosol. NH4OH dissociation, no gene assigned.
Subsystem: Other Amino Acid Metabolism

- Choline + FAD => Betaine aldehyde + FADH2 in the cytosol. Choline dehydrogenase  FAD dependent (EC 1.1.99.1), encoded by k141_170_168.
Subsystem: Other function

- Carbon monoxide + 2 Oxidized ferredoxin + H2O <=> CO2 + 2 Reduced ferredoxin + 2 H+ in the cytosol. MNXR26399, encoded by k141_274_5 and k141_274_7.
Subsystem: Carbon metabolism

- Hydrogen cyanide + Thiosulfate => H+ + Sulfite + Thiocyanate in the cytosol. Cyanide sulfurtransferase (EC 2.8.1.1), encoded by k141_128_68 or k141_139_67 or k141_170_82 or k141_61_11.
- Mercaptopyruvate + Sulfite => Pyruvate + Thiosulfate in the cytosol. 3-Mercaptopyruvate:Cyanide Sulfurtransferase, encoded by k141_139_67.
Subsystem: Sulfite metabolism

- (S)-Dihydroorotate + Menaquinone 6 => Menaquinol 6 + Orotate in the cytosol. DHORD3 (EC 1.3.3.1), encoded by k141_254_181.
Subsystem: UTP/CTP de novo Synthesis

- 2,5-diketo-D-gluconate + H+ + NADPH => 2-Dehydro-D-gluconate + NADP+ in the cytosol. 2 5 diketo D gluconate reductase, encoded by k141_72_8.
Subsystem: Alternate Carbon, Ascorbate and Aldarate Metabolism

- 5,6-dihydrouracil + NADP+ <=> H+ + NADPH + Uracil in the cytosol. Dihydrouracil dehydrogenase (NADP) (EC 1.3.1.2), encoded by k141_213_14 or (k141_213_14 and k141_97_10).
Subsystem: Pyrimidine catabolism

- 2,3-diketo-5-methylthio-1-phosphopentane + H2O => 1,2-Dihydroxy-5-(methylthio)pent-1-en-3-one + Phosphate in the cytosol. Enolase-phosphatase E1 (EC 3.1.3.77), no gene assigned.
Subsystem: Methionine Salvage

- Formate + NAD+ => CO2 + NADH in the cytosol. Formate dehydrogenase (EC 1.2.1.2), encoded by k141_128_30 or k141_139_10 or k141_167_24 or k141_187_39 or k141_43_125 or k141_82_1 or (k141_226_7 and k141_82_1) or (k141_226_10 and k141_226_11 and k141_226_12 and k141_226_9).
Subsystem: Methane metabolism

- 2 Reduced ferredoxin + H+ + NADP+ <=> 2 Oxidized ferredoxin + NADPH in the cytosol. Ferredoxin---NADP+ reductase (EC 1.18.1.2), encoded by k141_277_38 or (k141_254_179 and k141_277_38).
Subsystem: Photosynthesis

- Farnesyl diphosphate + Isopentenyl diphosphate => Geranylgeranyl diphosphate + Diphosphate in the cytosol. Farnesyltranstransferase (EC 2.5.1.29), encoded by k141_251_26 or k141_34_39 or k141_97_36.
Subsystem: Cholesterol metabolism

- D-Glucarate [extracellular space] + H+ [extracellular space] => D-Glucarate [cytosol] + H+ [cytosol]. D-glucarate transport via proton symport, reversible, encoded by k141_255_87.
- 4-Aminobutanoate [cytosol] + L-Glutamate [extracellular space] <=> 4-Aminobutanoate [extracellular space] + L-Glutamate [cytosol]. 4-aminobutyrate/glutamate antiport, encoded by k141_46_2.
Subsystem: Putative Transporters

- Beta-1,3/1,4-glucan (Barley, n=4, Glc beta1->3,4 Glc) + 3 H2O => 4 D-Glucose in the cytosol. Glucan hydrolysis by beta-1,4- and beta-1,3 glucosidase, encoded by k141_57_17.
- Beta-1,3/1,4-glucan (Barley, n=6, Glc beta1->3,4 Glc) + 5 H2O => 6 D-Glucose in the cytosol. Glucan hydrolysis by beta-1,4- and beta-1,3 glucosidase, encoded by k141_57_17.
Subsystem: Glucan Metabolism

- (R)-S-Lactoylglutathione <=> Reduced glutathione + Methylglyoxal in the cytosol. Glyoxalase I; Ni-dependent (EC 4.4.1.5), encoded by k141_270_44.
Subsystem: Calvin cycle/Pentose phosphate pathway

- H+ + NADPH <=> Hydrogen + NADP+ in the cytosol. Bidirectional [NiFe] Hydrogenase (EC 1.12.1.3, 1.12.1.5), encoded by k141_118_96 and k141_254_154.
Subsystem: Hydrogen production

- (3S)-3-Hydroxyadipyl-CoA => Hydrogen + 3-Oxoadipyl-CoA in the cytosol. 3-hydroxyadipyl-CoA dehydrogenase, encoded by k141_144_5.
Subsystem: Phenylacetyl-CoA pathway

- All trans Hexaprenyl diphosphate + Isopentenyl diphosphate => All-trans-Heptaprenyl diphosphate + Diphosphate in the cytosol. Trans-hexaprenyltranstransferase (EC 2.5.1.-), encoded by k141_97_36.
Subsystem: Teichoic acid biosynthesis

- 2-Hydroxyhepta-2-4-dienedioate <=> 2-Oxohept-3-ene-1,7-dioate in the cytosol. 2-hydroxyhepta-2,4-diene-1,7-dioate isomerase, encoded by k141_19_11.
- 2-Oxohept-3-ene-1,7-dioate + H2O => 2,4-Dihydroxyhept-2-enedioate in the cytosol. 2-oxo-hept-3-ene-1,7-dioate hydratase (EC 4.2.1.-), encoded by k141_239_9.
Subsystem: Tyrosine metabolism

- Isobutanol [cytosol] => Isobutanol [extracellular space]. IBTOLt, no gene assigned.
- Phosphate [cytosol] => Phosphate [extracellular space]. Inorganic phosphate exchange, diffusion, encoded by k141_117_2.
Subsystem: Transport of unknown mechanism

- Isocitrate + NAD+ <=> 2-Oxoglutarate + CO2 + NADH in the cytosol. Isocitrate dehydrogenase (NAD) (EC 1.1.1.286, 1.1.1.41), encoded by k141_254_5.
Subsystem: Citrate cycle (TCA cycle)

- Acetyl-CoA + 20 H+ + 7 Malonyl CoA + 14 NADPH => 7 CO2 + 8 CoA + 6 H2O + Hexadecanoate (n-C16:0) + 14 NADP+ in the cytosol. B-ketoacyl synthetase (palmitate, n-C16:0) (EC 2.3.1.41, 2.3.1.85), encoded by k141_18_22 or (k141_254_50 and k141_254_54) or (k141_254_50 and k141_254_52 and k141_254_53 and k141_258_35) or (k141_254_50 and k141_254_52 and k141_254_53 and k141_254_54 and k141_270_78 and k141_34_46).
Subsystem: Fatty acid elongation

- H2O + Laminaribiose => 2 D-Glucose in the cytosol. Laminaribiase, encoded by k141_57_17.
Subsystem: Laminarine Metabolism

- 2-C-methyl-D-erythritol 4-phosphate + CTP + H+ => 4-(cytidine 5'-diphospho)-2-C-methyl-D-erythritol + Diphosphate in the cytosol. 2-C-methyl-D-erythritol 4-phosphate cytidylyltransferase, encoded by k141_61_93.
Subsystem: Cofactor and Prosthetic Group Biosynthesis, Terpenoid backbone biosynthesis

- D-Glucose 6-phosphate => 1D-myo-Inositol 1-phosphate in the cytosol. Myo Inositol 1 phosphate synthase (EC 5.5.1.4), encoded by k141_154_3.
Subsystem: Inositol phosphate metabolism

- CoA + NAD+ + Propanal => H+ + NADH + Propanoyl-CoA in the cytosol. Methylmalonate-semialdehyde dehydrogenase (propanol) (EC 1.2.1.87), encoded by k141_120_12 or k141_239_10 or k141_256_43.
Subsystem: 1 2 Propanediol Catabolism

- CoA + Malonate semialdehyde + NAD+ => Acetyl-CoA + CO2 + NADH in the cytosol. Methylmalonate-semialdehyde dehydrogenase (malonic semialdehyde) (EC 1.2.1.18, 1.2.1.27), encoded by k141_120_12 or k141_256_43.
Subsystem: Inositol Metabolism

- D-Mannitol + NAD+ => D-Fructose + H+ + NADH in the cytosol. Mannitol dehydrogenase (fructose) (EC 1.1.1.11, 1.1.1.67), encoded by k141_186_54.
- D-Mannitol + NAD+ <=> H+ + D-Mannose + NADH in the cytosol. Mannitol dehydrogenase (EC 1.1.1.255), encoded by k141_186_54.
Subsystem: Mannitol Metabolism

- 2 H+ + 5,10-Methylenetetrahydrofolate + NADPH => 5-Methyltetrahydrofolate + NADP+ in the cytosol. 5, 10 methylenetetrahydrofolate reductase NADPH (EC 1.5.1.20), encoded by k141_28_10.
Subsystem: Cofactor biosynthesis: Folate biosynthesis

- Reduced ferredoxin + 2 H+ + Nitrate => Oxidized ferredoxin + H2O + Nitrite in the cytosol. NAR_syn_2, encoded by k141_167_24.
- Nitrate + Reduced thioredoxin => H2O + Nitrite + Oxidized thioredoxin in the cytosol. NTRARz, encoded by k141_224_22.
Subsystem: Nitrite metabolism

- H+ + Ammonia <=> Ammonium in the cytosol. Ammomnium proton dissociation, spontaneous (no gene).
Subsystem: Other

- Nitrate [extracellular space] <=> Nitrate [cytosol]. Nitrate transport, extracellular, encoded by k141_118_42 or k141_118_61.
Subsystem: NO3 transport

- ATP + H2O => ADP + H+ + Phosphate in the cytosol. Nucleoside-triphosphatase (ATP) (EC 3.6.1.15, 3.6.1.3, 3.6.1.5, 3.6.1.8, 3.6.3.1, 3.6.3.10, 3.6.3.11, 3.6.3.12, 3.6.3.14, 3.6.3.15, 3.6.3.16, 3.6.3.17, 3.6.3.18, 3.6.3.19, 3.6.3.2, 3.6.3.20, 3.6.3.21, 3.6.3.22, 3.6.3.23, 3.6.3.24, 3.6.3.25, 3.6.3.26, 3.6.3.27, 3.6.3.28, 3.6.3.29, 3.6.3.3, 3.6.3.30, 3.6.3.31, 3.6.3.32, 3.6.3.33, 3.6.3.34, 3.6.3.35, 3.6.3.36, 3.6.3.37, 3.6.3.38, 3.6.3.39, 3.6.3.4, 3.6.3.40, 3.6.3.41, 3.6.3.42, 3.6.3.43, 3.6.3.44, 3.6.3.46, 3.6.3.47, 3.6.3.48, 3.6.3.49, 3.6.3.5, 3.6.3.50, 3.6.3.51, 3.6.3.52, 3.6.3.53, 3.6.3.54, 3.6.3.6, 3.6.3.7, 3.6.3.8, 3.6.3.9, 3.6.4.1, 3.6.4.10, 3.6.4.11, 3.6.4.12, 3.6.4.13, 3.6.4.2, 3.6.4.3, 3.6.4.4, 3.6.4.5, 3.6.4.6, 3.6.4.7, 3.6.4.8, 3.6.4.9), encoded by k141_286_101 or k141_43_40.
- ATP + H2O => ADP + H+ + Phosphate in the cytosol. ATP maintenance requirement (EC 3.6.1.15, 3.6.1.3, 3.6.1.5), no gene assigned.
Subsystem: Biomass and maintenance functions

- 2 Oxoadipate + CoA + NAD+ => CO2 + Glutaryl-CoA mitochondria + NADH in the cytosol. ODH2E, encoded by k141_201_161.
- 2-Oxoglutarate + L-Tryptophan <=> L-Glutamate + Indolepyruvate in the cytosol. Tryptophan transaminase (EC 2.6.1.27), encoded by k141_118_103 or k141_132_4 or k141_224_27 or k141_78_19.
Subsystem: Tryptophan metabolism

- Dihydrosirohydrochlorin + NADP+ => H+ + NADPH + Sirohydrochlorin in the cytosol. PC2DHG, encoded by k141_170_31.
Subsystem: Porphyrin and chlorophyll metabolism

- H+ + Lipoamide + Pyruvate => S-Acetyldihydrolipoamide + CO2 in the cytosol. Pyruvate dehydrogenase (lipoamide) (EC 1.2.4.1), encoded by k141_244_23 or (k141_201_160 and k141_244_23) or (k141_201_160 and k141_218_3 and k141_244_23).
- S-Acetyldihydrolipoamide + CoA <=> Acetyl-CoA + Dihydrolipoamide in the cytosol. Pyruvate dehydrogenase (dihydrolipoamide) reversible (EC 2.3.1.12, 2.3.1.168), encoded by k141_201_160 or k141_244_22.
Subsystem: Gluconeogenesis

- H2O + O2 + Phenethylamine => Hydrogen peroxide + Ammonium + Phenylacetaldehyde in the cytosol. Phenethylamine oxidase (EC 1.4.3.21, 1.4.3.22, 1.4.3.4, 1.4.3.6), no gene assigned.
- FAD + H2O + D-phenylalanine + 2 H+ => FADH2 + Ammonium + Phenylpyruvate in the cytosol. D Amino acid dehydrogenase  phe D, encoded by k141_19_21.
Subsystem: Phenylalanine metabolism

- H2O + Phenethylamine + Pyrroloquinoline-quinone => Ammonium + Phenylacetaldehyde + Reduced pyrroloquinoline-quinone in the periplasm. Phenethylamine pqq  oxidoreductase  deaminating, no gene assigned.
Subsystem: Aromatic Compounds Degradation, Phenylacetyl CoA Catabolom

- Bicarbonate + Phosphoenolpyruvate => Oxaloacetate + Phosphate in the cytosol. Phosphoenolpyruvate carboxylase, encoded by k141_2_61.
Subsystem: Pyruvate metabolism/TCA Reactions

- L 1 Pyrroline 3 hydroxy 5 carboxylate + H2O + H+ <=> L 4 Hydroxyglutamate semialdehyde in the cytosol. PHCHGS, no gene assigned.
Subsystem: Glyoxylate Biosynthesis

- O2 + L-Phenylalanine + Tetrahydromonapterin => Dihydromonapterin + H2O + L-Tyrosine in the cytosol. L Phenylalanine tetrahydrobiopterinoxygen oxidoreductase  Tetrahydromonapterin, no gene assigned.
Subsystem: Aromatic Compounds Degradation, Homogentisate pathway

- H2O + NAD+ + Phosphonate <=> 3 H+ + NADH + Phosphate in the cytosol. PHNO, encoded by k141_43_101 or k141_43_102.
Subsystem: Phosphonate and phosphate metabolism

- D-4'-Phosphopantothenate + ATP + L-Cysteine => N-((R)-4-Phosphopantothenoyl)-L-cysteine + AMP + H+ + Diphosphate in the cytosol. 4'-Phosphopantothenate:L-cysteine ligase (EC 6.3.2.5), encoded by k141_287_27.
Subsystem: CoA Biosynthesis

- 2-Oxoglutarate + O2 + L-Proline => Trans 4 Hydroxy L proline + CO2 + Succinate in the cytosol. Prolyl 4-hydroxylase (EC 1.14.11.2), no gene assigned.
Subsystem: Amino acid metabolism: Proline and Arginine metabolism

- Alpha-D-Ribose 5-phosphate + Uracil => H2O + Pseudouridine 5 phosphate in the cytosol. Pseudouridylate synthase, encoded by k141_254_59 or k141_36_2.
Subsystem: Translation

- H+ + NADPH + Pyridoxal => NADP+ + Pyridoxine in the cytosol. Pyridoxine:NADP+ 4-oxidoreductase (EC 1.1.1.65), encoded by k141_139_80 or k141_251_28.
Subsystem: Vitamin B6 metabolism

- H2O + Raffinose => D-Fructose + Melibiose in the cytosol. Raffinose hydrolyzing enzyme (EC 3.2.1.26), no gene assigned.
Subsystem: Raffinose Metabolism

- Isochorismate => Pyruvate + Salicylate in the cytosol. Salicylate synthase (EC 4.2.99.21), encoded by k141_18_29.
Subsystem: siderophore biosynthesis

- 2 H+ + 2 Superoxide anion => Hydrogen peroxide + O2 in the periplasm. Superoxide dismutase (EC 1.15.1.1), encoded by k141_270_49.
Subsystem: superoxide radicals degradation

- Fumarate [extracellular space] + Succinate [cytosol] <=> Fumarate [cytosol] + Succinate [extracellular space]. Succinate:fumarate antiporter, encoded by k141_43_63.
Subsystem: FUM transport

- 6 Reduced ferredoxin + 8 H+ + Sulfite => 6 Oxidized ferredoxin + 3 H2O + Hydrogen sulfide in the cytosol. Ferredoxin-sulfite reductase (EC 1.8.7.1), encoded by k141_61_110.
Subsystem: Sulfur Cysteine and methionine metabolism

- H2O + UDP-N-acetyl-D-glucosamine <=> N-Acetyl-D-mannosamine + H+ + UDP in the cytosol. UDP-N-acetyl-D-glucosamine 2-epimerase (Hydrolysis) (EC 3.2.1.183, 5.1.3.14, 5.1.3.7), encoded by k141_211_52 or k141_211_57 or k141_91_21.
- UDP-N-acetyl-D-glucosamine <=> UDP-N-acetyl-D-galactosamine in the cytosol. UDP-N-acetylglucosamine 4-epimerase (EC 5.1.3.2, 5.1.3.7), encoded by k141_201_123 or k141_211_52.
Subsystem: Aminosugar metabolism

- H2O + 2 H+ + Urea => CO2 + 2 Ammonium in the cytosol. Urease (EC 3.5.1.5), encoded by k141_61_67.
Subsystem: UREA CYCLE